Tryptophan metabolism; rn01100 Metabolic pathways in an organism or community that the file does not name
Subsystem of Model Exported from COBRA Toolbox (Sami990/Methanogens), a genome-scale metabolic model of an organism or community that the file does not name. It holds 5 reactions.

- H2O; Water + Formylanthranilate; N-Formylanthranilate; 2-(Formylamino)-benzoic acid ⇌ Formate; Methanoic acid; Formic acid + Anthranilate; Anthranilic acid; o-Aminobenzoic acid; Vitamin L1; 2-Aminobenzoate in the cytoplasm. N-formylanthranilate amidohydrolase (EC 3.5.1.9), no gene assigned.
- H2O; Water + 5-Hydroxy-N-formylkynurenine; 5-Hydroxy-N-formyl-L-kynurenine ⇌ Formate; Methanoic acid; Formic acid + 5-Hydroxykynurenine; 5-Hydroxy-L-kynurenine in the cytoplasm. aryl-formylamine amidohydrolase (EC 3.5.1.9), no gene assigned.
- CO2; Carbon dioxide + 5-Hydroxykynurenamine ⇌ 5-Hydroxykynurenine; 5-Hydroxy-L-kynurenine in the cytoplasm. 5-hydroxykynurenamine decarboxy-lyase (EC 4.1.1.28), no gene assigned.
- 4 Oxygen; O2 + 2 3-Hydroxyanthranilate; 3-Hydroxyanthranilic acid ⇌ 2 Hydrogen peroxide; H2O2; Oxydol + 2 H+; Hydron + 2 Superoxide; O2.-; Superoxide anion; O2- + Cinnavalininate; Cinnabarinic acid in the cytoplasm. Name not available. KEGG ID: R02670 (EC 1.11.1.6, 1.11.1.21), no gene assigned.
- 5-Hydroxy-L-tryptophan; Oxitriptan ⇌ CO2; Carbon dioxide + Serotonin; 3-(2-Aminoethyl)-1H-indol-5-ol; 5-Hydroxytryptamine; Enteramine in the cytoplasm. 5-hydroxy-L-tryptophan decarboxy-lyase (EC 4.1.1.28), no gene assigned.